A KEGG organism pathway
Organism: Bacillus thuringiensis serovar kurstaki YBT-1520 (Prokaryotes > Bacteria > Bacilli > Bacillus)
Derived from the reference map by orthology, which does not show that the pathway is active here.

Reaction sequence 1
(1) Chorismate <=> Isochorismate (R01717, EC 5.4.4.2). Catalysed by isochorismate synthase: YBT1520_12690; menaquinone-specific isochorismate synthase: YBT1520_25640.
(2) Isochorismate => 2-Succinyl-5-enolpyruvyl-6-hydroxy-3-cyclohexene-1-carboxylate. Isochorismate + 2-Oxoglutarate <=> 2-Succinyl-5-enolpyruvyl-6-hydroxy-3-cyclohexene-1-carboxylate + CO2 (R08165, EC 2.2.1.9). Catalysed by 2-succinyl-5-enolpyruvyl-6-hydroxy-3-cyclohexene-1-carboxylate synthase: YBT1520_25635.
(3) 2-Succinyl-5-enolpyruvyl-6-hydroxy-3-cyclohexene-1-carboxylate => (1R,6R)-6-Hydroxy-2-succinylcyclohexa-2,4-diene-1-carboxylate. 2-Succinyl-5-enolpyruvyl-6-hydroxy-3-cyclohexene-1-carboxylate <=> (1R,6R)-6-Hydroxy-2-succinylcyclohexa-2,4-diene-1-carboxylate + Pyruvate (R08166, EC 4.2.99.20). Catalysed by 2-succinyl-6-hydroxy-2,4-cyclohexadiene-1-carboxylate synthase: YBT1520_25625.
(4) (1R,6R)-6-Hydroxy-2-succinylcyclohexa-2,4-diene-1-carboxylate => 2-Succinylbenzoate. 2-Succinylbenzoate + H2O <=> (1R,6R)-6-Hydroxy-2-succinylcyclohexa-2,4-diene-1-carboxylate (R04031, EC 4.2.1.113). Catalysed by o-succinylbenzoate synthase: YBT1520_25590.
(5) 2-Succinylbenzoate => 2-Succinylbenzoyl-CoA. ATP + 2-Succinylbenzoate + CoA <=> AMP + Diphosphate + 2-Succinylbenzoyl-CoA (R04030, EC 6.2.1.26). Catalysed by o-succinylbenzoate---CoA ligase: YBT1520_25615.
(6) 2-Succinylbenzoyl-CoA <=> 1,4-Dihydroxy-2-naphthoyl-CoA. 2-Succinylbenzoyl-CoA <=> 1,4-Dihydroxy-2-naphthoyl-CoA + H2O (R07263, EC 4.1.3.36). Catalysed by naphthoate synthase: YBT1520_25620.
(7) 1,4-Dihydroxy-2-naphthoyl-CoA => 1,4-Dihydroxy-2-naphthoate. 1,4-Dihydroxy-2-naphthoyl-CoA + H2O <=> 1,4-Dihydroxy-2-naphthoate + CoA (R07262, EC 3.1.2.28). Catalysed by 1,4-dihydroxy-2-naphthoyl-CoA hydrolase: YBT1520_25835.
(8) 1,4-Dihydroxy-2-naphthoate + all-trans-Polyprenyl diphosphate => Demethylmenaquinol. all-trans-Polyprenyl diphosphate + 1,4-Dihydroxy-2-naphthoate <=> Demethylmenaquinol + Diphosphate + CO2 (R10757, EC 2.5.1.74). Catalysed by 1,4-dihydroxy-2-naphthoate polyprenyltransferase: YBT1520_25645, YBT1520_13805.
(9) Demethylmenaquinol => Menaquinol. Demethylmenaquinol + S-Adenosyl-L-methionine <=> Menaquinol + S-Adenosyl-L-homocysteine (R09736, EC 2.1.1.163). Catalysed by demethylmenaquinone methyltransferase / 2-methoxy-6-polyprenyl-1,4-benzoquinol methylase: ubiE (YBT1520_08670).

Further reactions
2-Methoxy-6-all-trans-polyprenyl-1,4-benzoquinol => 5-Methoxy-2-methyl-3-(all-trans-polyprenyl)benzene-1,4-diol. S-Adenosyl-L-methionine + 2-Methoxy-6-all-trans-polyprenyl-1,4-benzoquinol <=> S-Adenosyl-L-homocysteine + 5-Methoxy-2-methyl-3-(all-trans-polyprenyl)benzene-1,4-diol (R09737, EC 2.1.1.201). Catalysed by demethylmenaquinone methyltransferase / 2-methoxy-6-polyprenyl-1,4-benzoquinol methylase: ubiE.
Phylloquinone => Phylloquinol. Phylloquinone + NADH + H+ <=> Phylloquinol + NAD+ (R03816, EC 1.6.5.2). Catalysed by NAD(P)H dehydrogenase (quinone): YBT1520_17555, YBT1520_26390.
Menaquinone => Menaquinol. Menaquinone + H+ + NADH <=> Menaquinol + NAD+ (R02964, EC 1.6.5.2). Catalysed by NAD(P)H dehydrogenase (quinone): YBT1520_17555, YBT1520_26390.
3-(4-Hydroxyphenyl)pyruvate => Homogentisate. 3-(4-Hydroxyphenyl)pyruvate + Oxygen <=> Homogentisate + CO2 (R02521, EC 1.13.11.27). Catalysed by 4-hydroxyphenylpyruvate dioxygenase: YBT1520_01125.
2-Polyprenyl-6-methoxy-1,4-benzoquinone + S-Adenosyl-L-methionine <=> 2-Polyprenyl-3-methyl-6-methoxy-1,4-benzoquinone + S-Adenosyl-L-homocysteine (R08774). Catalysed by demethylmenaquinone methyltransferase / 2-methoxy-6-polyprenyl-1,4-benzoquinol methylase: ubiE.

Compounds on the reference map, across all species
L-Tyrosine; 4-Hydroxybenzoate; p-Coumaroyl-CoA; Chorismate; Geranyl diphosphate; Geranylgeranyl diphosphate; Ubiquinol; trans-Cinnamate; Homogentisate; 4-Coumarate; Menaquinone; Isochorismate; 3-(4-Hydroxyphenyl)pyruvate; Phylloquinone; alpha-Tocopherol; gamma-Tocopherol; 2-Succinylbenzoate; 4-Hydroxybenzoyl-CoA; 2-Succinylbenzoyl-CoA; Phylloquinol; 1,4-Dihydroxy-2-naphthoate; (R)-3-(4-Hydroxyphenyl)lactate; 4-(beta-D-Glucosyloxy)benzoate; all-trans-Nonaprenyl diphosphate; Phytyl diphosphate; 2-Polyprenylphenol; (1R,6R)-6-Hydroxy-2-succinylcyclohexa-2,4-diene-1-carboxylate; Menaquinol; all-trans-Polyprenyl diphosphate; 4-Hydroxy-3-polyprenylbenzoate; Vitamin K1 epoxide; Spirodilactone; Geranylhydroquinone; 2-Phytyl-1,4-naphthoquinone; delta-Tocopherol; beta-Tocopherol; alpha-Tocotrienol; beta-Tocotrienol; gamma-Tocotrienol; delta-Tocotrienol; 1,4-Dihydroxy-2-naphthoyl-CoA; 2-Methyl-6-phytylquinol; 2,3-Dimethyl-5-phytylquinol; 2-Succinyl-5-enolpyruvyl-6-hydroxy-3-cyclohexene-1-carboxylate; Plastoquinol-9; Futalosine; Dehypoxanthine futalosine; Cyclic dehypoxanthine futalosine; 1,4-Dihydroxy-6-naphthoate; Shikonin; 2-Polyprenyl-6-hydroxyphenol; 2-Polyprenyl-6-methoxyphenol; 3,4-Dihydroxy-5-polyprenylbenzoate; 3-Methoxy-4-hydroxy-5-polyprenylbenzoate; 2-Methyl-6-solanyl-1,4-benzoquinol; Geranyl-hydroxybenzoate; 3''-Hydroxy-geranylhydroquinone; Deoxyshikonin; Dihydroechinofuran; Dihydroshikonofuran; Demethylmenaquinol; 2-Methoxy-6-all-trans-polyprenyl-1,4-benzoquinol; 5-Methoxy-2-methyl-3-(all-trans-polyprenyl)benzene-1,4-diol; 2,3-Epoxymenaquinone; 6-Geranylgeranyl-2-methylbenzene-1,4-diol; 6-Geranylgeranyl-2,3-dimethylbenzene-1,4-diol; 3-[(1-Carboxyvinyl)oxy]benzoate; 6-Amino-6-deoxyfutalosine; Demethylphylloquinol; 3-Demethylubiquinol; 2-Carboxy-1,4-naphthoquinone

The pathway described above: Ubiquinone and other terpenoid-quinone biosynthesis - Bacillus thuringiensis serovar kurstaki YBT-1520
KEGG pathway bthr00130
Class: Metabolism > Metabolism of cofactors and vitamins

Ubiquinone (UQ), also called coenzyme Q, and plastoquinone (PQ) are electron carriers in oxidative phosphorylation and photosynthesis, respectively. The quinoid nucleus of ubiquinone is derived from the shikimate pathway; 4-hydroxybenzoate is directly formed from chorismate in bacteria, while it can be formed from either chorismate or tyrosine in yeast. The following biosynthesis of terpenoid moiety involves reactions of prenylation, decarboxylation, and three hydroxylations alternating with three methylations. The order of these reactions are somewhat different between bacteria and yeast. Phylloquinone (vitamin K1), menaquinone (vitamin K2), and tocopherol (vitamin E) are fat-soluble vitamins. Phylloquinone is a compound present in all photosynthetic plants serving as a cofactor for photosystem I-mediated electron transport. Menaquinone is an obligatory component of the electron-transfer pathway in bacteria.

Modules complete in this genome
Menaquinone biosynthesis, chorismate (+ polyprenyl-PP) => menaquinol (M00116)

Related pathways
Oxidative phosphorylation; Phenylalanine, tyrosine and tryptophan biosynthesis; Terpenoid backbone biosynthesis
